Pathway: Sulfur metabolism - Capnocytophaga sp. oral taxon 323
KEGG pathway col00920
Organism: Capnocytophaga sp. oral taxon 323 (Prokaryotes > Bacteria > Bacteroidota > Capnocytophaga)
Derived from the reference map by orthology, which does not show that the pathway is active here.
Class: Metabolism > Energy metabolism

Cysteine biosynthesis, serine => cysteine (module M00021, complete in this genome)
Step 1: L-Serine => O-Acetyl-L-serine. L-Serine + Acetyl-CoA <=> O-Acetyl-L-serine + CoA (R00586, EC 2.3.1.30). Catalysed by serine O-acetyltransferase: AM608_01595.
Step 2: O-Acetyl-L-serine + Hydrogen sulfide => L-Cysteine. O-Acetyl-L-serine + Hydrogen sulfide <=> L-Cysteine + Acetate (R00897, EC 2.5.1.47). Catalysed by cysteine synthase: AM608_01600.

Further reactions
Sulfate <=> Adenylyl sulfate. ATP + Sulfate <=> Diphosphate + Adenylyl sulfate (R00529, EC 2.7.7.4). Catalysed by sulfate adenylyltransferase subunit 1: AM608_11085; sulfate adenylyltransferase subunit 2: AM608_07565.
3'-Phosphoadenylyl sulfate => Sulfite. Thioredoxin + 3'-Phosphoadenylyl sulfate <=> Thioredoxin disulfide + Sulfite + Adenosine 3',5'-bisphosphate (R02021, EC 1.8.4.8). Catalysed by phosphoadenosine phosphosulfate reductase: AM608_08860.
Sulfite <=> Hydrogen sulfide. Hydrogen sulfide + 3 NADP+ + 3 H2O <=> Sulfite + 3 NADPH + 3 H+ (R00858, EC 1.8.1.2). Catalysed by sulfite reductase (NADPH) flavoprotein alpha-component: AM608_08445.
3'-Phosphoadenylyl sulfate => Adenylyl sulfate. 3'-Phosphoadenylyl sulfate + H2O <=> Adenylyl sulfate + Orthophosphate (R00508, EC 3.1.3.7). Catalysed by bifunctional oligoribonuclease and PAP phosphatase NrnA: AM608_01770.
L-Homocysteine => Hydrogen sulfide. L-Homocysteine + H2O <=> Hydrogen sulfide + Ammonia + 2-Oxobutanoate (R01283, EC 4.4.1.2). Catalysed by cystathionine gamma-lyase / homocysteine desulfhydrase: AM608_00910.
L-Homoserine => O-Succinyl-L-homoserine. Succinyl-CoA + L-Homoserine <=> CoA + O-Succinyl-L-homoserine (R01777, EC 2.3.1.46). Catalysed by homoserine O-acetyltransferase/O-succinyltransferase: AM608_05570.

Modules complete in this genome
Cysteine biosynthesis, serine => cysteine (M00021)
